One subsystem of AGORA2 Lactobacillus lindneri TMW 1 2007, a genome-scale metabolic model of Lactobacillus lindneri TMW 1 2007, version 2.01: 3 reactions and 4 genes.
Reactions are grouped by the subsystem they have in other AGORA2 strains.

reaction | equation | compartment | EC | gene rule | PMID
prephenate dehydrogenase | Nicotinamide adenine dinucleotide + Prephenate => 3-(4-hydroxyphenyl)pyruvate + Carbon dioxide + Nicotinamide adenine dinucleotide - reduced | cytoplasm | 1.3.1.12 | BGL34_RS06740 | -
Tyrosine Transaminase | 2-Oxoglutarate + L-tyrosine <=> 3-(4-hydroxyphenyl)pyruvate + L-glutamate | cytoplasm | 2.6.1.1, 2.6.1.5, 2.6.1.57, 2.6.1.9 | BGL34_RS01985 or BGL34_RS03315 or BGL34_RS06640 | -
PrephenateNADP+ oxidoreductase(decarboxylating) | Nicotinamide adenine dinucleotide phosphate + Prephenate => 3-(4-hydroxyphenyl)pyruvate + Carbon dioxide + Nicotinamide adenine dinucleotide phosphate - reduced | cytoplasm | 1.3.1.13 | BGL34_RS06740 | -

Subsystem: Tyrosine metabolism